# Carbon metabolism - Serratia inhibens
KEGG pathway sply01200
Organism: Serratia inhibens (Prokaryotes > Bacteria > Enterobacteria > Serratia)
Genes are placed on KEGG's reference pathway by orthology. The organism may not use every step.
Class: Pathway map

[Pentose phosphate pathway (Pentose phosphate cycle) (module M00004, complete in this genome)]
1. beta-D-Glucose 6-phosphate => D-Glucono-1,5-lactone 6-phosphate. beta-D-Glucose 6-phosphate + NADP+ <=> D-Glucono-1,5-lactone 6-phosphate + NADPH + H+ (R02736, EC 1.1.1.363, 1.1.1.49). Catalysed by glucose-6-phosphate 1-dehydrogenase: zwf (Q5A_014455). Alternatively: beta-D-Glucose 6-phosphate + NAD+ <=> D-Glucono-1,5-lactone 6-phosphate + NADH + H+ (R10907, EC 1.1.1.363). Catalysed by glucose-6-phosphate 1-dehydrogenase: zwf.
2. D-Glucono-1,5-lactone 6-phosphate => 6-Phospho-D-gluconate. D-Glucono-1,5-lactone 6-phosphate + H2O <=> 6-Phospho-D-gluconate (R02035, EC 3.1.1.31). Catalysed by 6-phosphogluconolactonase: pgl_1 (Q5A_006570), pgl_2 (Q5A_022795).
3. 6-Phospho-D-gluconate => D-Ribulose 5-phosphate. 6-Phospho-D-gluconate + NADP+ <=> D-Ribulose 5-phosphate + CO2 + NADPH + H+ (R01528, EC 1.1.1.44). Catalysed by 6-phosphogluconate dehydrogenase: gnd (Q5A_008000). Alternatively: 6-Phospho-D-gluconate + NAD+ <=> D-Ribulose 5-phosphate + CO2 + NADH + H+ (R10221, EC 1.1.1.343). Catalysed by 6-phosphogluconate dehydrogenase: gnd.
4. D-Ribulose 5-phosphate <=> D-Xylulose 5-phosphate (R01529, EC 5.1.3.1). Catalysed by ribulose-phosphate 3-epimerase: rpe (Q5A_023955).
5. From the product of step 3: D-Ribulose 5-phosphate <=> D-Ribose 5-phosphate. D-Ribose 5-phosphate <=> D-Ribulose 5-phosphate (R01056, EC 5.3.1.6). Catalysed by ribose 5-phosphate isomerase A: rpiA (Q5A_020835).
6. D-Ribose 5-phosphate + D-Xylulose 5-phosphate <=> Sedoheptulose 7-phosphate + D-Glyceraldehyde 3-phosphate. Sedoheptulose 7-phosphate + D-Glyceraldehyde 3-phosphate <=> D-Ribose 5-phosphate + D-Xylulose 5-phosphate (R01641, EC 2.2.1.1). Catalysed by transketolase: tktA_1 (Q5A_018400), tktA_2 (Q5A_020955).
7. Sedoheptulose 7-phosphate + D-Glyceraldehyde 3-phosphate <=> D-Erythrose 4-phosphate + D-Fructose 6-phosphate (R08575, EC 2.2.1.2). Catalysed by transaldolase: talB (Q5A_002955), tal (Q5A_018395).
8. D-Erythrose 4-phosphate + D-Xylulose 5-phosphate <=> D-Fructose 6-phosphate + D-Glyceraldehyde 3-phosphate. D-Fructose 6-phosphate + D-Glyceraldehyde 3-phosphate <=> D-Erythrose 4-phosphate + D-Xylulose 5-phosphate (R01067, EC 2.2.1.1). Catalysed by transketolase: tktA_1, tktA_2.
9. D-Fructose 6-phosphate <=> alpha-D-Glucose 6-phosphate. alpha-D-Glucose 6-phosphate <=> D-Fructose 6-phosphate (R13199, EC 5.3.1.9). Catalysed by glucose-6-phosphate isomerase: pgi (Q5A_023335).
10. alpha-D-Glucose 6-phosphate <=> beta-D-Glucose 6-phosphate (R02739, EC 5.3.1.9). Catalysed by glucose-6-phosphate isomerase: pgi.

[Glycolysis (Embden-Meyerhof pathway), glucose => pyruvate (module M00001, complete in this genome)]
1. alpha-D-Glucose => alpha-D-Glucose 6-phosphate. ATP + alpha-D-Glucose <=> ADP + alpha-D-Glucose 6-phosphate (R01786, EC 2.7.1.2). Catalysed by glucokinase: glk (Q5A_018010).
2. alpha-D-Glucose 6-phosphate <=> D-Fructose 6-phosphate. Reaction R13199 (pgi), as in step 9 of module M00004.
3. D-Fructose 6-phosphate => D-Fructose 1,6-bisphosphate. ATP + D-Fructose 6-phosphate <=> ADP + D-Fructose 1,6-bisphosphate (R00756, EC 2.7.1.11). Catalysed by 6-phosphofructokinase 1: pfkA_1 (Q5A_011600), pfkA_2 (Q5A_024970).
4. D-Fructose 1,6-bisphosphate <=> Glycerone phosphate + D-Glyceraldehyde 3-phosphate (R01068, EC 4.1.2.13). Catalysed by fructose-bisphosphate aldolase, class II: fbaA_1 (Q5A_004705), fbaA_2 (Q5A_011585), fbaA_3 (Q5A_020925); fructose-bisphosphate aldolase, class I: fbaB (Q5A_018905).
5. Glycerone phosphate <=> D-Glyceraldehyde 3-phosphate. D-Glyceraldehyde 3-phosphate <=> Glycerone phosphate (R01015, EC 5.3.1.1). Catalysed by triosephosphate isomerase (TIM): tpiA (Q5A_024955).
6. D-Glyceraldehyde 3-phosphate <=> 3-Phospho-D-glyceroyl phosphate. D-Glyceraldehyde 3-phosphate + Orthophosphate + NAD+ <=> 3-Phospho-D-glyceroyl phosphate + NADH + H+ (R01061, EC 1.2.1.12). Catalysed by glyceraldehyde 3-phosphate dehydrogenase (phosphorylating): gapA (Q5A_014235), gap1 (Q5A_016300).
7. 3-Phospho-D-glyceroyl phosphate <=> 3-Phospho-D-glycerate. ATP + 3-Phospho-D-glycerate <=> ADP + 3-Phospho-D-glyceroyl phosphate (R01512, EC 2.7.2.3). Catalysed by phosphoglycerate kinase: pgk (Q5A_020930).
8. 3-Phospho-D-glycerate <=> 2-Phospho-D-glycerate. 2-Phospho-D-glycerate <=> 3-Phospho-D-glycerate (R01518, EC 5.4.2.11, 5.4.2.12). Catalysed by 2,3-bisphosphoglycerate-dependent phosphoglycerate mutase: gpmA (Q5A_006500); 2,3-bisphosphoglycerate-independent phosphoglycerate mutase: gpmI (Q5A_025035); 2,3-bisphosphoglycerate-dependent phosphoglycerate mutase: pspA_1 (Q5A_002905).
9. 2-Phospho-D-glycerate <=> Phosphoenolpyruvate. 2-Phospho-D-glycerate <=> Phosphoenolpyruvate + H2O (R00658, EC 4.2.1.11). Catalysed by enolase 1/2/3: eno (Q5A_003510).
10. Phosphoenolpyruvate => Pyruvate. ATP + Pyruvate <=> ADP + Phosphoenolpyruvate (R00200, EC 2.7.1.40). Catalysed by pyruvate kinase: pykF (Q5A_011145), pykA (Q5A_014465).

[Citrate cycle (TCA cycle, Krebs cycle) (module M00009, complete in this genome)]
1. Acetyl-CoA + Oxaloacetate <=> Citrate. Citrate + CoA <=> Acetyl-CoA + H2O + Oxaloacetate (R00351, EC 2.3.3.1). Catalysed by citrate synthase: gltA_1 (Q5A_006340).
2. Citrate => Isocitrate. Citrate <=> cis-Aconitate + H2O (R01325, EC 4.2.1.3). Catalysed by aconitate hydratase: acnA (Q5A_013875); aconitate hydratase 2 / 2-methylisocitrate dehydratase: acnB (Q5A_021210). Then: Isocitrate <=> cis-Aconitate + H2O (R01900, EC 4.2.1.3). Catalysed by aconitate hydratase: acnA; aconitate hydratase 2 / 2-methylisocitrate dehydratase: acnB. Alternatively: Citrate <=> Isocitrate (R01324, EC 4.2.1.3). Catalysed by aconitate hydratase: acnA; aconitate hydratase 2 / 2-methylisocitrate dehydratase: acnB.
3. Isocitrate => 2-Oxoglutarate. Isocitrate + NADP+ <=> Oxalosuccinate + NADPH + H+ (R01899, EC 1.1.1.42). Catalysed by isocitrate dehydrogenase: icd_1 (Q5A_010160). Then: Oxalosuccinate <=> 2-Oxoglutarate + CO2 (R00268, EC 1.1.1.42). Catalysed by isocitrate dehydrogenase: icd_1. Alternatively: Isocitrate + NADP+ <=> 2-Oxoglutarate + CO2 + NADPH + H+ (R00267, EC 1.1.1.42). Catalysed by isocitrate dehydrogenase: icd_1.
4. 2-Oxoglutarate + Enzyme N6-(lipoyl)lysine => [Dihydrolipoyllysine-residue succinyltransferase] S-succinyldihydrolipoyllysine. 2-Oxoglutarate + Thiamin diphosphate <=> 3-Carboxy-1-hydroxypropyl-ThPP + CO2 (R00621, EC 1.2.4.2). Catalysed by 2-oxoglutarate dehydrogenase E1 component: sucA (Q5A_006365). Then: 3-Carboxy-1-hydroxypropyl-ThPP + Enzyme N6-(lipoyl)lysine <=> [Dihydrolipoyllysine-residue succinyltransferase] S-succinyldihydrolipoyllysine + Thiamin diphosphate (R03316, EC 1.2.4.2). Catalysed by 2-oxoglutarate dehydrogenase E1 component: sucA. Alternatively: 2-Oxoglutarate + Enzyme N6-(lipoyl)lysine <=> [Dihydrolipoyllysine-residue succinyltransferase] S-succinyldihydrolipoyllysine + CO2 (R01700, EC 1.2.4.2). Catalysed by 2-oxoglutarate dehydrogenase E1 component: sucA.
5. [Dihydrolipoyllysine-residue succinyltransferase] S-succinyldihydrolipoyllysine => Succinyl-CoA + Enzyme N6-(dihydrolipoyl)lysine. Succinyl-CoA + Enzyme N6-(dihydrolipoyl)lysine <=> CoA + [Dihydrolipoyllysine-residue succinyltransferase] S-succinyldihydrolipoyllysine (R02570, EC 2.3.1.61). Catalysed by 2-oxoglutarate dehydrogenase E2 component (dihydrolipoamide succinyltransferase): sucB (Q5A_006370).
6. Enzyme N6-(dihydrolipoyl)lysine => Enzyme N6-(lipoyl)lysine. Enzyme N6-(dihydrolipoyl)lysine + NAD+ <=> Enzyme N6-(lipoyl)lysine + NADH + H+ (R07618, EC 1.8.1.4). Catalysed by dihydrolipoyl dehydrogenase: lpd_1 (Q5A_016700), lpdA (Q5A_021220), lpd_2 (Q5A_024805).
7. Succinyl-CoA <=> Succinate. ATP + Succinate + CoA <=> ADP + Orthophosphate + Succinyl-CoA (R00405, EC 6.2.1.5). Catalysed by succinyl-CoA synthetase alpha subunit: sucD (Q5A_006380); succinyl-CoA synthetase beta subunit: sucC (Q5A_006375).
8. Succinate <=> Fumarate. Quinone + Succinate <=> Hydroquinone + Fumarate (R02164, EC 1.3.5.1). Catalysed by succinate dehydrogenase flavoprotein subunit: sdhA (Q5A_006355); succinate dehydrogenase iron-sulfur subunit: sdhB (Q5A_006360); succinate dehydrogenase cytochrome b subunit: sdhC (Q5A_006345); succinate dehydrogenase membrane anchor subunit: sdhD (Q5A_006350); succinate dehydrogenase flavoprotein subunit: frdA (Q5A_001635); succinate dehydrogenase iron-sulfur subunit: frdB (Q5A_001630); succinate dehydrogenase subunit C: frdC (Q5A_001625); succinate dehydrogenase subunit D: frdD (Q5A_001620).
9. Fumarate <=> (S)-Malate. (S)-Malate <=> Fumarate + H2O (R01082, EC 4.2.1.2). Catalysed by fumarate hydratase, class I: fumA (Q5A_021270); fumarate hydratase, class II: fumC (Q5A_011680).
10. (S)-Malate => Oxaloacetate. (S)-Malate + NAD+ <=> Oxaloacetate + NADH + H+ (R00342, EC 1.1.1.37). Catalysed by malate dehydrogenase: mdh_1 (Q5A_001900). Alternatively: (S)-Malate + Quinone <=> Oxaloacetate + Hydroquinone (R00361, EC 1.1.5.4). Catalysed by malate dehydrogenase (quinone): mqo (Q5A_007615).

[Glyoxylate cycle (module M00012, complete in this genome)]
1. Acetyl-CoA + Oxaloacetate <=> Citrate. Reaction R00351 (gltA_1), as in step 1 of module M00009.
2. Citrate => cis-Aconitate. Reaction R01325 (acnA, acnB), as in step 2 of module M00009.
3. cis-Aconitate => Isocitrate. Reaction R01900 (acnA, acnB), as in step 2 of module M00009.
4. Isocitrate => Glyoxylate. Isocitrate <=> Succinate + Glyoxylate (R00479, EC 4.1.3.1). Catalysed by isocitrate/methylisocitrate lyase: aceA (Q5A_023425).
5. Acetyl-CoA + Glyoxylate <=> (S)-Malate. (S)-Malate + CoA <=> Acetyl-CoA + H2O + Glyoxylate (R00472, EC 2.3.3.9). Catalysed by malate synthase: aceB (Q5A_023430).
6. (S)-Malate <=> Oxaloacetate. Reaction R00342 (mdh_1), as in step 10 of module M00009.

[Entner-Doudoroff pathway, glucose-6P => glyceraldehyde-3P + pyruvate (module M00008, complete in this genome)]
1. beta-D-Glucose 6-phosphate => D-Glucono-1,5-lactone 6-phosphate. Reaction R02736 (zwf), as in step 1 of module M00004.
2. D-Glucono-1,5-lactone 6-phosphate => 6-Phospho-D-gluconate. Reaction R02035 (pgl_1, pgl_2), as in step 2 of module M00004.
3. 6-Phospho-D-gluconate => 2-Dehydro-3-deoxy-6-phospho-D-gluconate. 6-Phospho-D-gluconate <=> 2-Dehydro-3-deoxy-6-phospho-D-gluconate + H2O (R02036, EC 4.2.1.12). Catalysed by phosphogluconate dehydratase: edd (Q5A_023410).
4. 2-Dehydro-3-deoxy-6-phospho-D-gluconate <=> D-Glyceraldehyde 3-phosphate + Pyruvate (R05605, EC 4.1.2.14). Catalysed by 2-dehydro-3-deoxyphosphogluconate aldolase / (4S)-4-hydroxy-2-oxoglutarate aldolase: eda_1 (Q5A_014450), eda_2 (Q5A_023415).

[Glycine cleavage system (module M00621, complete in this genome)]
1. Glycine + Lipoylprotein <=> [Protein]-S8-aminomethyldihydrolipoyllysine + CO2 (R03425, EC 1.4.4.2). Catalysed by glycine cleavage system P protein (glycine dehydrogenase): gcvP (Q5A_020765).
2. [Protein]-S8-aminomethyldihydrolipoyllysine + Tetrahydrofolate <=> Dihydrolipoylprotein + 5,10-Methylenetetrahydrofolate + Ammonia (R04125, EC 2.1.2.10). Catalysed by glycine cleavage system T protein (aminomethyltransferase): gcvT (Q5A_020775).
3. Dihydrolipoylprotein => Lipoylprotein. Dihydrolipoylprotein + NAD+ <=> Lipoylprotein + NADH + H+ (R03815, EC 1.8.1.4). Catalysed by dihydrolipoyl dehydrogenase: lpd_1, lpdA, lpd_2.
4. From the substrate of step 2: Glycine + Tetrahydrofolate => Ammonia + 5,10-Methylenetetrahydrofolate. Glycine + Tetrahydrofolate + NAD+ <=> 5,10-Methylenetetrahydrofolate + Ammonia + CO2 + NADH + H+ (R01221, EC 1.4.1.27). Catalysed by glycine cleavage system P protein (glycine dehydrogenase): gcvP; dihydrolipoyl dehydrogenase: lpd_1, lpdA, lpd_2; glycine cleavage system T protein (aminomethyltransferase): gcvT; glycine cleavage system H protein: gcvH (Q5A_020770).

[Serine biosynthesis, glycerate-3P => serine (module M00020, complete in this genome)]
1. 3-Phospho-D-glycerate => 3-Phosphonooxypyruvate. 3-Phospho-D-glycerate + NAD+ <=> 3-Phosphonooxypyruvate + NADH + H+ (R01513, EC 1.1.1.95). Catalysed by D-3-phosphoglycerate dehydrogenase / 2-oxoglutarate reductase: yoaD (Q5A_013120), serA (Q5A_020830).
2. 3-Phosphonooxypyruvate => O-Phospho-L-serine. O-Phospho-L-serine + 2-Oxoglutarate <=> 3-Phosphonooxypyruvate + L-Glutamate (R04173, EC 2.6.1.52). Catalysed by phosphoserine aminotransferase: serC (Q5A_008475).
3. O-Phospho-L-serine => L-Serine. O-Phospho-L-serine + H2O <=> L-Serine + Orthophosphate (R00582, EC 3.1.3.3). Catalysed by phosphoserine phosphatase: serB_1 (Q5A_002845).

[Pyruvate oxidation, pyruvate => acetyl-CoA (module M00307, complete in this genome)]
1. Pyruvate + Thiamin diphosphate => 2-(alpha-Hydroxyethyl)thiamine diphosphate. Pyruvate + Thiamin diphosphate <=> 2-(alpha-Hydroxyethyl)thiamine diphosphate + CO2 (R00014, EC 1.2.4.1). Catalysed by pyruvate dehydrogenase E1 component: aceE (Q5A_021230).
2. 2-(alpha-Hydroxyethyl)thiamine diphosphate + Enzyme N6-(lipoyl)lysine <=> [Dihydrolipoyllysine-residue acetyltransferase] S-acetyldihydrolipoyllysine + Thiamin diphosphate (R03270, EC 1.2.4.1). Catalysed by pyruvate dehydrogenase E1 component: aceE.
3. [Dihydrolipoyllysine-residue acetyltransferase] S-acetyldihydrolipoyllysine => Acetyl-CoA + Enzyme N6-(dihydrolipoyl)lysine. Acetyl-CoA + Enzyme N6-(dihydrolipoyl)lysine <=> CoA + [Dihydrolipoyllysine-residue acetyltransferase] S-acetyldihydrolipoyllysine (R02569, EC 2.3.1.12). Catalysed by pyruvate dehydrogenase E2 component (dihydrolipoyllysine-residue acetyltransferase): pdhC (Q5A_016705), aceF (Q5A_021225).
- Alternative to steps 1-3: Pyruvate => Acetyl-CoA. Pyruvate + CoA + NAD+ <=> Acetyl-CoA + CO2 + NADH + H+ (R00209, EC 1.2.1.104). Catalysed by pyruvate dehydrogenase E1 component: aceE; dihydrolipoyl dehydrogenase: lpd_1, lpdA, lpd_2; pyruvate dehydrogenase E2 component (dihydrolipoyllysine-residue acetyltransferase): pdhC, aceF. Alternatively: 2 Reduced ferredoxin + Acetyl-CoA + CO2 + 2 H+ <=> 2 Oxidized ferredoxin + Pyruvate + CoA (R01196, EC 1.2.7.1). Catalysed by pyruvate-ferredoxin/flavodoxin oxidoreductase: nifJ (Q5A_013635). Alternatively: Pyruvate + CoA + Oxidized flavodoxin <=> Acetyl-CoA + CO2 + Reduced flavodoxin (R10866, EC 1.2.8.1). Catalysed by pyruvate-ferredoxin/flavodoxin oxidoreductase: nifJ.
4. Enzyme N6-(dihydrolipoyl)lysine => Enzyme N6-(lipoyl)lysine. Reaction R07618 (lpd_1, lpdA, lpd_2), as in step 6 of module M00009.

[Cysteine biosynthesis, serine => cysteine (module M00021, complete in this genome)]
1. L-Serine => O-Acetyl-L-serine. L-Serine + Acetyl-CoA <=> O-Acetyl-L-serine + CoA (R00586, EC 2.3.1.30). Catalysed by serine O-acetyltransferase: cysE_1 (Q5A_012950), cysE_2 (Q5A_025010).
2. O-Acetyl-L-serine + Hydrogen sulfide => L-Cysteine. O-Acetyl-L-serine + Hydrogen sulfide <=> L-Cysteine + Acetate (R00897, EC 2.5.1.47). Catalysed by cysteine synthase: sbnA_1 (Q5A_005020), cysK (Q5A_018230).

[Phosphate acetyltransferase-acetate kinase pathway, acetyl-CoA => acetate (module M00579, complete in this genome)]
1. Acetyl-CoA <=> Acetyl phosphate. Acetyl-CoA + Orthophosphate <=> CoA + Acetyl phosphate (R00230, EC 2.3.1.8). Catalysed by phosphate acetyltransferase: pta (Q5A_017550).
2. Acetyl phosphate <=> Acetate. ATP + Acetate <=> ADP + Acetyl phosphate (R00315, EC 2.7.2.1). Catalysed by acetate kinase: ackA (Q5A_017545).

[Reductive pentose phosphate cycle (Calvin cycle) (module M00165, partly present)]
1. CO2 + D-Ribulose 1,5-bisphosphate => 3-Phospho-D-glycerate. Reaction R00024. No gene is listed for this step.
2. 3-Phospho-D-glycerate <=> 3-Phospho-D-glyceroyl phosphate. Reaction R01512 (pgk), as in step 7 of module M00001.
3. 3-Phospho-D-glyceroyl phosphate <=> D-Glyceraldehyde 3-phosphate. Reaction R01061 (gapA, gap1), as in step 6 of module M00001.
4. D-Glyceraldehyde 3-phosphate <=> Glycerone phosphate. Reaction R01015 (tpiA), as in step 5 of module M00001.
5. D-Glyceraldehyde 3-phosphate + Glycerone phosphate <=> D-Fructose 1,6-bisphosphate. Reaction R01068 (fbaA_1, fbaA_2, fbaA_3, fbaB), as in step 4 of module M00001.
6. D-Fructose 1,6-bisphosphate => D-Fructose 6-phosphate. D-Fructose 1,6-bisphosphate + H2O <=> D-Fructose 6-phosphate + Orthophosphate (R00762, EC 3.1.3.11). Catalysed by fructose-1,6-bisphosphatase II: glpX (Q5A_024925); fructose-1,6-bisphosphatase I: fbp (Q5A_001875).
7. D-Fructose 6-phosphate + D-Glyceraldehyde 3-phosphate <=> D-Erythrose 4-phosphate + D-Xylulose 5-phosphate. Reaction R01067 (tktA_1, tktA_2), as in step 8 of module M00004.
8. D-Erythrose 4-phosphate + Glycerone phosphate => Sedoheptulose 1,7-bisphosphate. Sedoheptulose 1,7-bisphosphate <=> Glycerone phosphate + D-Erythrose 4-phosphate (R01829, EC 4.1.2.13). Catalysed by fructose-bisphosphate aldolase, class II: fbaA_1, fbaA_2, fbaA_3; fructose-bisphosphate aldolase, class I: fbaB.
9. From the product of step 7: D-Erythrose 4-phosphate + D-Fructose 6-phosphate <=> Sedoheptulose 7-phosphate + D-Glyceraldehyde 3-phosphate. Reaction R08575 (talB, tal), as in step 7 of module M00004.
10. From the product of step 8: Sedoheptulose 1,7-bisphosphate => Sedoheptulose 7-phosphate. Reaction R01845. No gene is listed for this step.
11. Sedoheptulose 7-phosphate + D-Glyceraldehyde 3-phosphate <=> D-Ribose 5-phosphate + D-Xylulose 5-phosphate. Reaction R01641 (tktA_1, tktA_2), as in step 6 of module M00004.
12. D-Ribose 5-phosphate <=> D-Ribulose 5-phosphate. Reaction R01056 (rpiA), as in step 5 of module M00004.
13. From the product of step 11: D-Xylulose 5-phosphate <=> D-Ribulose 5-phosphate. Reaction R01529 (rpe), as in step 4 of module M00004.
14. D-Ribulose 5-phosphate => D-Ribulose 1,5-bisphosphate. Reaction R01523. No gene is listed for this step.

[Reductive citrate cycle (Arnon-Buchanan cycle) (module M00173, partly present)]
1. Acetyl-CoA <=> Pyruvate. Reaction R01196 (nifJ), as in the alternative to steps 1-3 of module M00307. Alternatively: Reaction R10866 (nifJ), as in the alternative to steps 1-3 of module M00307.
2. Pyruvate => Phosphoenolpyruvate. ATP + Pyruvate + H2O <=> AMP + Phosphoenolpyruvate + Orthophosphate (R00199, EC 2.7.9.2). Catalysed by pyruvate, water dikinase: ppsA_2 (Q5A_011080).
3. Phosphoenolpyruvate => Oxaloacetate. Orthophosphate + Oxaloacetate <=> H2O + Phosphoenolpyruvate + CO2 (R00345, EC 4.1.1.31). Catalysed by phosphoenolpyruvate carboxylase: ppc (Q5A_024835).
4. Oxaloacetate <=> (S)-Malate. Reaction R00342 (mdh_1), as in step 10 of module M00009.
5. (S)-Malate <=> Fumarate. Reaction R01082 (fumA, fumC), as in step 9 of module M00009.
6. Fumarate <=> Succinate. Reaction R02164 (sdhA, sdhB, sdhC, sdhD, frdA, frdB, frdC, frdD), as in step 8 of module M00009.
7. Succinate <=> Succinyl-CoA. Reaction R00405 (sucD, sucC), as in step 7 of module M00009.
8. Succinyl-CoA <=> 2-Oxoglutarate. Reaction R01197. No gene is listed for this step.
9. 2-Oxoglutarate <=> Isocitrate. Reaction R00267 (icd_1), as in step 3 of module M00009.
10. Isocitrate => cis-Aconitate. Reaction R01900 (acnA, acnB), as in step 2 of module M00009.
11. cis-Aconitate => Citrate. Reaction R01325 (acnA, acnB), as in step 2 of module M00009.
12. Citrate => (3S)-Citryl-CoA. Reaction R01322. No gene is listed for this step.
13. (3S)-Citryl-CoA => Oxaloacetate + Acetyl-CoA. Reaction R00354. No gene is listed for this step.

[Methylcitrate cycle (module M00982, partly present)]
1. Oxaloacetate + Propanoyl-CoA <=> 2-Methylcitrate. Reaction R00931. No gene is listed for this step.
2. 2-Methylcitrate => 2-Methyl-trans-aconitate. Reaction R11263. No gene is listed for this step.
3. 2-Methyl-trans-aconitate => (Z)-But-2-ene-1,2,3-tricarboxylate. Reaction R11264. No gene is listed for this step.
- Alternative to steps 2-3: 2-Methylcitrate => (Z)-But-2-ene-1,2,3-tricarboxylate. 2-Methylcitrate <=> (Z)-But-2-ene-1,2,3-tricarboxylate + H2O (R04424, EC 4.2.1.79). Catalysed by 2-methylcitrate dehydratase: prpD_2 (Q5A_016660).
4. (Z)-But-2-ene-1,2,3-tricarboxylate <=> (2S,3R)-3-Hydroxybutane-1,2,3-tricarboxylate. (2S,3R)-3-Hydroxybutane-1,2,3-tricarboxylate <=> (Z)-But-2-ene-1,2,3-tricarboxylate + H2O (R04425, EC 4.2.1.99). Catalysed by aconitate hydratase 2 / 2-methylisocitrate dehydratase: acnB; aconitate hydratase A / 2-methylisocitrate dehydratase: acnA.
5. (2S,3R)-3-Hydroxybutane-1,2,3-tricarboxylate <=> Succinate. (2S,3R)-3-Hydroxybutane-1,2,3-tricarboxylate <=> Pyruvate + Succinate (R00409, EC 4.1.3.30). Catalysed by isocitrate/methylisocitrate lyase: aceA.
6. Succinate <=> Fumarate. Reaction R02164 (sdhA, sdhB, sdhC, sdhD, frdA, frdB, frdC, frdD), as in step 8 of module M00009.
7. Fumarate <=> (S)-Malate. Reaction R01082 (fumA, fumC), as in step 9 of module M00009.
8. (S)-Malate => Oxaloacetate. Reaction R00342 (mdh_1), as in step 10 of module M00009. Alternatively: Reaction R00361 (mqo), as in step 10 of module M00009.

[Propanoyl-CoA metabolism, propanoyl-CoA => succinyl-CoA (module M00741, partly present)]
1. Propanoyl-CoA => (S)-Methylmalonyl-CoA. Reaction R01859. No gene is listed for this step.
2. (S)-Methylmalonyl-CoA => (R)-Methylmalonyl-CoA. (R)-Methylmalonyl-CoA <=> (S)-Methylmalonyl-CoA (R02765, EC 5.1.99.1). Catalysed by methylmalonyl-CoA/ethylmalonyl-CoA epimerase: Q5A_013320.
3. (R)-Methylmalonyl-CoA <=> Succinyl-CoA (R00833, EC 5.4.99.2). Catalysed by methylmalonyl-CoA mutase: scpA (Q5A_006245).

[Further reactions]
- Acetyl-CoA => Malonyl-CoA. ATP + Acetyl-CoA + HCO3- <=> ADP + Orthophosphate + Malonyl-CoA (R00742, EC 6.4.1.2). Catalysed by acetyl-CoA carboxylase, biotin carboxylase subunit: accC (Q5A_023035); acetyl-CoA carboxylase carboxyl transferase subunit alpha: accA (Q5A_019920); acetyl-CoA carboxylase carboxyl transferase subunit beta: accD (Q5A_017630); acetyl-CoA carboxylase biotin carboxyl carrier protein: accB (Q5A_023030).
- 3-Hydroxypropionyl-CoA => Propenoyl-CoA. 3-Hydroxypropionyl-CoA <=> Propenoyl-CoA + H2O (R03045, EC 4.2.1.17). Catalysed by 3-hydroxyacyl-CoA dehydrogenase / enoyl-CoA hydratase / 3-hydroxybutyryl-CoA epimerase: fadJ (Q5A_017820); 3-hydroxyacyl-CoA dehydrogenase / enoyl-CoA hydratase / 3-hydroxybutyryl-CoA epimerase / enoyl-CoA isomerase: fadB (Q5A_001190).
- Crotonoyl-CoA <=> (S)-3-Hydroxybutanoyl-CoA. (S)-3-Hydroxybutanoyl-CoA <=> Crotonoyl-CoA + H2O (R03026, EC 4.2.1.17). Catalysed by 3-hydroxyacyl-CoA dehydrogenase / enoyl-CoA hydratase / 3-hydroxybutyryl-CoA epimerase: fadJ; 3-hydroxyacyl-CoA dehydrogenase / enoyl-CoA hydratase / 3-hydroxybutyryl-CoA epimerase / enoyl-CoA isomerase: fadB.
- (S)-3-Hydroxybutanoyl-CoA <=> Acetoacetyl-CoA. (S)-3-Hydroxybutanoyl-CoA + NAD+ <=> Acetoacetyl-CoA + NADH + H+ (R01975, EC 1.1.1.35). Catalysed by 3-hydroxyacyl-CoA dehydrogenase / enoyl-CoA hydratase / 3-hydroxybutyryl-CoA epimerase: fadJ; 3-hydroxyacyl-CoA dehydrogenase / enoyl-CoA hydratase / 3-hydroxybutyryl-CoA epimerase / enoyl-CoA isomerase: fadB.
- Acetoacetyl-CoA <=> Acetyl-CoA. 2 Acetyl-CoA <=> CoA + Acetoacetyl-CoA (R00238, EC 2.3.1.9). Catalysed by acetyl-CoA C-acetyltransferase: phbA (Q5A_021615).
- (2S)-Ethylmalonyl-CoA <=> (2R)-Ethylmalonyl-CoA (R09979, EC 5.1.99.1). Catalysed by methylmalonyl-CoA/ethylmalonyl-CoA epimerase: Q5A_013320.
- Hydrogen peroxide => Oxygen. 2 Hydrogen peroxide <=> Oxygen + 2 H2O (R00009, EC 1.11.1.6). Catalysed by catalase: katA (Q5A_017330).
- Glycine => L-Serine. 5,10-Methylenetetrahydrofolate + Glycine + H2O <=> Tetrahydrofolate + L-Serine (R00945, EC 2.1.2.1). Catalysed by glycine hydroxymethyltransferase: glyA (Q5A_019220).
- (S)-Malate <=> Pyruvate. (S)-Malate + NAD+ <=> Pyruvate + CO2 + NADH + H+ (R00214, EC 1.1.1.38). Catalysed by malate dehydrogenase (oxaloacetate-decarboxylating): maeA (Q5A_007775).
- Acetate => Acetyl-CoA. ATP + Acetate + CoA <=> AMP + Diphosphate + Acetyl-CoA (R00235, EC 6.2.1.1). Catalysed by acetyl-CoA synthetase: acs (Q5A_001440).
- CO2 => Formate. CO2 + Hydrogen <=> Formate (R12754, EC 1.17.98.5). Catalysed by formate dehydrogenase (hydrogenase) / hydrogen-dependent carbon dioxide reductase: fdhF (Q5A_021925).
- 10-Formyltetrahydrofolate => 5,10-Methenyltetrahydrofolate. 5,10-Methenyltetrahydrofolate + H2O <=> 10-Formyltetrahydrofolate + H+ (R01655, EC 3.5.4.9). Catalysed by methylenetetrahydrofolate dehydrogenase (NADP+) / methenyltetrahydrofolate cyclohydrolase: folD (Q5A_005435).
- 5,10-Methenyltetrahydrofolate => 5,10-Methylenetetrahydrofolate. 5,10-Methylenetetrahydrofolate + NADP+ <=> 5,10-Methenyltetrahydrofolate + NADPH (R01220, EC 1.5.1.5). Catalysed by methylenetetrahydrofolate dehydrogenase (NADP+) / methenyltetrahydrofolate cyclohydrolase: folD.
- 5,10-Methylenetetrahydrofolate => 5-Methyltetrahydrofolate. 5-Methyltetrahydrofolate + NAD+ <=> 5,10-Methylenetetrahydrofolate + NADH + H+ (R07168, EC 1.5.1.54). Catalysed by methylenetetrahydrofolate reductase (NADH): metF (Q5A_024850).
- 3-Oxopropanoate => Acetyl-CoA. 3-Oxopropanoate + CoA + NAD+ <=> Acetyl-CoA + CO2 + NADH + H+ (R00705, EC 1.2.1.18, 1.2.1.27). Catalysed by malonate-semialdehyde dehydrogenase (acetylating) / methylmalonate-semialdehyde dehydrogenase: bauC (Q5A_024300).
- 3-Oxopropanoate => Acetyl-CoA. 3-Oxopropanoate + CoA + NADP+ <=> Acetyl-CoA + CO2 + NADPH + H+ (R00706, EC 1.2.1.18). Catalysed by malonate-semialdehyde dehydrogenase (acetylating) / methylmalonate-semialdehyde dehydrogenase: bauC.
- 2-Dehydro-3-deoxy-D-gluconate => 2-Dehydro-3-deoxy-6-phospho-D-gluconate. ATP + 2-Dehydro-3-deoxy-D-gluconate <=> ADP + 2-Dehydro-3-deoxy-6-phospho-D-gluconate (R01541, EC 2.7.1.45). Catalysed by 2-dehydro-3-deoxygluconokinase: kdgK_1 (Q5A_000095), kdgK_4 (Q5A_024645).
- Oxaloacetate => Phosphoenolpyruvate. ATP + Oxaloacetate <=> ADP + Phosphoenolpyruvate + CO2 (R00341, EC 4.1.1.49). Catalysed by phosphoenolpyruvate carboxykinase (ATP): pckA_1 (Q5A_010595), pckA_2 (Q5A_024035).
- (S)-Malate <=> Pyruvate + CO2. (S)-Malate + NADP+ <=> Pyruvate + CO2 + NADPH + H+ (R00216, EC 1.1.1.40). Catalysed by malate dehydrogenase (oxaloacetate-decarboxylating)(NADP+): maeB (Q5A_018360).
- D-Ribose 5-phosphate <=> 5-Phospho-alpha-D-ribose 1-diphosphate. ATP + D-Ribose 5-phosphate <=> AMP + 5-Phospho-alpha-D-ribose 1-diphosphate (R01049, EC 2.7.6.1). Catalysed by ribose-phosphate pyrophosphokinase: prs (Q5A_009965).
- 2-Oxoglutarate <=> L-Glutamate. L-Glutamate + NADP+ + H2O <=> 2-Oxoglutarate + Ammonia + NADPH + H+ (R00248, EC 1.4.1.3). Catalysed by glutamate dehydrogenase (NAD(P)+): gdhA_1 (Q5A_012800).
- Crotonoyl-CoA => Butanoyl-CoA. Butanoyl-CoA + NAD+ <=> Crotonoyl-CoA + NADH + H+ (R01171, EC 1.3.1.44). Catalysed by enoyl-[acyl-carrier protein] reductase / trans-2-enoyl-CoA reductase (NAD+): Q5A_009815.
- (S)-3-Hydroxybutanoyl-CoA <=> Acetoacetyl-CoA. (S)-3-Hydroxybutanoyl-CoA + NADP+ <=> Acetoacetyl-CoA + NADPH + H+ (R01976, EC 1.1.1.157). Catalysed by 3-hydroxybutyryl-CoA dehydrogenase: paaH (Q5A_016015), fadB2 (Q5A_016820).
- 2-Oxoglutarate => Succinyl-CoA. 2-Oxoglutarate + CoA + NAD+ <=> Succinyl-CoA + CO2 + NADH + H+ (R08549, EC 1.2.1.105). Catalysed by 2-oxoglutarate dehydrogenase E1 component: sucA; dihydrolipoyl dehydrogenase: lpd_1, lpdA, lpd_2; 2-oxoglutarate dehydrogenase E2 component (dihydrolipoamide succinyltransferase): sucB.
- alpha-D-Glucose 6-phosphate <=> beta-D-Fructose 6-phosphate (R02740, EC 5.3.1.9). Catalysed by glucose-6-phosphate isomerase: pgi.
- L-Serine => Ammonia + Pyruvate. L-Serine <=> Pyruvate + Ammonia (R00220, EC 4.3.1.17, 4.3.1.19). Catalysed by L-serine dehydratase: sdaB (Q5A_008110), sdaA (Q5A_014720); threonine dehydratase: tdcB_1 (Q5A_000035), psdht (Q5A_008155), ilvA (Q5A_024665).
- Formate => CO2. Formate + NAD+ <=> H+ + CO2 + NADH (R00519, EC 1.17.1.9). Catalysed by formate dehydrogenase major subunit: fdoG_1 (Q5A_000205), fdoG_2 (Q5A_000210); formate dehydrogenase iron-sulfur subunit: fdoH (Q5A_000215); formate dehydrogenase subunit gamma: fdoI (Q5A_000220).
- D-Gluconic acid => 6-Phospho-D-gluconate. ATP + D-Gluconic acid <=> ADP + 6-Phospho-D-gluconate (R01737, EC 2.7.1.12). Catalysed by gluconokinase: gntK_1 (Q5A_023400), gntK_2 (Q5A_024215).
- Formaldehyde => Formate. S-Formylglutathione + H2O <=> Formate + Glutathione (R00527, EC 3.1.2.12). Catalysed by S-formylglutathione hydrolase: yeiG (Q5A_007720).
- Formaldehyde => Formate. S-(Hydroxymethyl)glutathione + NAD+ <=> S-Formylglutathione + NADH + H+ (R06983, EC 1.1.1.284). Catalysed by S-(hydroxymethyl)glutathione dehydrogenase / alcohol dehydrogenase: frmA (Q5A_007725).
- D-Glucono-1,5-lactone => D-Gluconic acid. D-Glucono-1,5-lactone + H2O <=> D-Gluconic acid (R01519, EC 3.1.1.17). Catalysed by gluconolactonase: gnl (Q5A_020875).

[Modules complete in this genome]
- Serine biosynthesis, glycerate-3P => serine (M00020)
- Cysteine biosynthesis, serine => cysteine (M00021)
- Citrate cycle, first carbon oxidation, oxaloacetate => 2-oxoglutarate (M00010)
- Citrate cycle, second carbon oxidation, 2-oxoglutarate => oxaloacetate (M00011)
- Glyoxylate cycle (M00012)
- Glycolysis, core module involving three-carbon compounds (M00002)
- Pentose phosphate pathway (Pentose phosphate cycle) (M00004)
- PRPP biosynthesis, ribose-5P => PRPP (M00005)
- Pentose phosphate pathway, oxidative phase, glucose-6P => ribulose-5P (M00006)
- Glycolysis (Embden-Meyerhof pathway), glucose => pyruvate (M00001)
- Pentose phosphate pathway, non-oxidative phase, fructose-6P => ribose-5P (M00007)
- Entner-Doudoroff pathway, glucose-6P => glyceraldehyde-3P + pyruvate (M00008)
- Citrate cycle (TCA cycle, Krebs cycle) (M00009)
- Glycine cleavage system (M00621)
- Phosphate acetyltransferase-acetate kinase pathway, acetyl-CoA => acetate (M00579)
- CAM (Crassulacean acid metabolism), dark (M00168)
- Pyruvate oxidation, pyruvate => acetyl-CoA (M00307)
